Transport in Staphylococcus warneri
Subsystem of 1292.160 (emmamglass/Bacterial_Pathogens_GENRE_Database), a genome-scale metabolic model of Staphylococcus warneri. It holds 34 reactions.
The model file names no subsystems; reactions are grouped by the subsystem or pathway that their identifiers have in BiGG, VMH, KEGG or MetaCyc, so a group may be only a fragment of its pathway.

1. sulfate transport exchange via proton symport (rxn10604_c)
   H+ [extracellular] + Sulfite [extracellular] ⇌ H+ [cytosol] + Sulfite [cytosol]

2. magnesium (Mg+2) transport in/out via proton antiport (periplasm) (rxn08921_c)
   2 H+ [extracellular] + Mg [extracellular] ⇌ 2 H+ [cytosol] + Mg [cytosol]

3. calcium / sodium antiporter (1:1) (rxn08188_c)
   Ca2+ [extracellular] + Na+ [extracellular] ⇌ Ca2+ [cytosol] + Na+ [cytosol]

4. Nadh Transport, Glyoxysome (rxn34247_c)
   H+ [extracellular] ⇌ NADH [cytosol] + H+ [cytosol]

5. Mitochondrial thiamine pyrophosphate carrier 1 (rxn13096_c)
   TPP [extracellular] ⇌ TPP [cytosol]

6. Sulfite Reductase (methylmenaquinone) (rxn13746_c)
   3 methymenaquinol 7 [extracellular] + Sulfite [extracellular] ⇌ 3 methylmenaquinone 7 [cytosol] + 3 H2O [cytosol] + H2S [cytosol]

7. Nitrite Reductase (rxn13734_c), EC 1.7.2.2
   H+ [extracellular] + Nitrite [extracellular] + 3 methymenaquinol 7 [extracellular] ⇌ 2 H2O [cytosol] + NH3 [cytosol] + 3 methylmenaquinone 7 [cytosol]

8. Co(III) Reductase: S. oneidensis (rxn13679_c)
   2 Co3+ [extracellular] + methymenaquinol 7 [extracellular] ⇌ 2 H+ [cytosol] + 2 Co2+ [cytosol] + methylmenaquinone 7 [cytosol]

9. cobalt (Co+2) transport via diffusion (extracellular to periplasm) (rxn08241_c)
   Co2+ [extracellular] ⇌ Co2+ [cytosol]

10. Cotransport of L-histidine and H+ (rxn44825_c)
   2 L-Histidine [extracellular] + 2 H+ [extracellular] ⇌ 2 H+ [cytosol] + 2 L-Histidine [cytosol]

11. electrogenic potassium:proton antiport (rxn41398_c)
   2 H+ [extracellular] + K+ [extracellular] ⇌ 2 H+ [cytosol] + K+ [cytosol]

12. Transport of dethiobiotin, mitochondrial (rxn13121_c)
   Dethiobiotin [extracellular] ⇌ Dethiobiotin [cytosol]

13. manganese transport in via proton symport (rxn05618_c), EC 2.A.55.-.-
   Mn2+ [extracellular] + H+ [extracellular] ⇌ Mn2+ [cytosol] + H+ [cytosol]

14. Chloride/Proton Antiport (rxn08233_c)
   2 Cl- [extracellular] + H+ [extracellular] ⇌ H+ [cytosol] + 2 Cl- [cytosol]

15. Trans-Rxnbwi-115637.Ce.Maizeexp.Trp_Trp (rxn05663_c), EC 2.A.3.1.-
   L-Tryptophan [extracellular] + H+ [extracellular] ⇌ L-Tryptophan [cytosol] + H+ [cytosol]

16. L-tyrosine transport via diffusion (extracellular to periplasm) (rxn09339_c)
   L-Tyrosine [extracellular] ⇌ L-Tyrosine [cytosol]

17. Cotransport of L-phenylalanine and H+ (rxn40745_c)
   2 L-Phenylalanine [extracellular] + 2 H+ [extracellular] ⇌ 2 L-Phenylalanine [cytosol] + 2 H+ [cytosol]

18. Trans-Rxnbwi-115637.Ce.Maizeexp.Val_Val (rxn05669_c)
   H+ [extracellular] + L-Valine [extracellular] ⇌ H+ [cytosol] + L-Valine [cytosol]

19. Cotransport of L-glycine and H+ (rxn42058_c)
   2 Glycine [extracellular] + 2 H+ [extracellular] ⇌ 2 Glycine [cytosol] + 2 H+ [cytosol]

20. Trans-Rxnbwi-115637.Ce.Maizeexp.Ile_Ile (rxn05244_c)
   H+ [extracellular] + L-Isoleucine [extracellular] ⇌ H+ [cytosol] + L-Isoleucine [cytosol]

21. L-lysine transport via diffusion (extracellular to periplasm) (rxn08856_c)
   L-Lysine [extracellular] ⇌ L-Lysine [cytosol]

22. Cotransport of L-cysteine and H+ (rxn47074_c)
   2 H+ [extracellular] + 2 L-Cysteine [extracellular] ⇌ 2 H+ [cytosol] + 2 L-Cysteine [cytosol]

23. Cotransport of L-alanine and H+ (rxn47859_c)
   2 L-Alanine [extracellular] + 2 H+ [extracellular] ⇌ 2 L-Alanine [cytosol] + 2 H+ [cytosol]

24. Ferric Iron Updtake (Oxidizing), Plasma Membrane (rxn34424_c)
   O2 [extracellular] + 4 H+ [extracellular] + 4 Fe2+ [extracellular] ⇌ 2 H2O [cytosol] + 4 fe3 [cytosol]

25. Trans-Rxnbwi-115637.Ce.Maizeexp.Pro_Pro (rxn05638_c)
   H+ [extracellular] + L-Proline [extracellular] ⇌ H+ [cytosol] + L-Proline [cytosol]

26. Cotransport of L-leucine and H+ (rxn46214_c)
   2 H+ [extracellular] + 2 L-Leucine [extracellular] ⇌ 2 H+ [cytosol] + 2 L-Leucine [cytosol]

27. Aspartate-glutamate transporter (rxn13231_c)
   L-Glutamate [extracellular] + L-Aspartate [extracellular] ⇌ L-Glutamate [cytosol] + L-Aspartate [cytosol]

28. Cotransport of L-serine and H+ (rxn42988_c)
   2 L-Serine [extracellular] + 2 H+ [extracellular] ⇌ 2 L-Serine [cytosol] + 2 H+ [cytosol]

29. Trans-Rxnbwi-115637.Ce.Maizeexp.Thr_Thr (rxn05300_c)
   H+ [extracellular] + L-Threonine [extracellular] ⇌ H+ [cytosol] + L-Threonine [cytosol]

30. sodium independent glutamine/arginine exchange (rxn27379_c)
   L-Arginine [extracellular] + L-Glutamine [extracellular] ⇌ L-Arginine [cytosol] + L-Glutamine [cytosol]

31. D-glucose transport via PEP:Pyr PTS (periplasm) (rxn08612_c)
   D-Glucose [extracellular] + Phosphoenolpyruvate [cytosol] → Pyruvate [cytosol] + D-glucose-6-phosphate [cytosol]

32. Cotransport of L-methionine and H+ (rxn47471_c)
   2 L-Methionine [extracellular] + 2 H+ [extracellular] ⇌ 2 L-Methionine [cytosol] + 2 H+ [cytosol]

33. Trans-Rxnbwi-115637.Ce.Maizeexp.Asn_Asn (rxn05508_c)
   H+ [extracellular] + L-Asparagine [extracellular] ⇌ H+ [cytosol] + L-Asparagine [cytosol]

34. Trans-Rxnavi-26568.Ce (rxn05468_c)
   O2 [extracellular] ⇌ O2 [cytosol]